# Glycine Biosynthesis (SMP0397324)

Organism: Prevotella copri
Category: Metabolite Pathway / Metabolic
Propagated by homology from SMP0000828

## Description
Glycine biosynthesis is dependent on L-serine. L-serine is enters the cell through transporters (serine / threonine:H+ symporter TdcC, serine/threonine: Na symporter , serine:H+ symporter SdaC) and then proceeds through reversible reaction with a tetrahydrofolic acid through a serine hydroxymethyltransferase enzyme in order to produce glycine, 5,10-methylene tetrahydrofolate and water. 5,10-methylene tetrahydrofolate is a major source of one-carbon units used in other metabolic pathways.